16bestgem Ectocarpus sp7: inosine-5'-phosphate biosynthesis II
Organism: Ectocarpus
5 reactions and 7 genes.

- 5-amino-1-(5-phospho-D-ribosyl)imidazole-4-carboxylate + 2 H+ <=> 5-amino-1-(5-phospho-β-D-ribosyl)imidazole + CO2 in the cytosol. 1-(5-Phospho-D-ribosyl)-5-amino-4-imidazolecarboxylate carboxy-lyase, encoded by (Ec_10_003280_1 and Ec_10_003270_1) or (Ec_10_003280_1) or (Ec_10_003270_1).
- IMP + H2O <=> 5-formamido-1-(5-phospho-D-ribosyl)-imidazole-4-carboxamide in the cytosol. IMP 1,2-hydrolase (decyclizing), encoded by Ec_11_005390_1.
- 5-amino-1-(5-phospho-D-ribosyl)imidazole-4-carboxamide + an N10-formyltetrahydrofolate <=> a tetrahydrofolate + 5-formamido-1-(5-phospho-D-ribosyl)-imidazole-4-carboxamide in the cytosol. 10-Formyltetrahydrofolate:5'-phosphoribosyl-5-amino-4-, encoded by Ec_11_005390_1.
- ATP + 5-amino-1-(5-phospho-D-ribosyl)imidazole-4-carboxylate + L-aspartate => H+ + ADP + phosphate + 5'-phosphoribosyl-4-(N-succinocarboxamide)-5-aminoimidazole in the cytosol. 1-(5-Phosphoribosyl)-5-amino-4-carboxyimidazole:L-aspartate ligase, encoded by (Ec_10_003280_1) or (Ec_13_002940_1) or (Ec_10_003270_1) or (Ec_10_003280_1 and Ec_10_003270_1).
- 5'-phosphoribosyl-4-(N-succinocarboxamide)-5-aminoimidazole => fumarate + 5-amino-1-(5-phospho-D-ribosyl)imidazole-4-carboxamide in the cytosol. 1-(5'-Phosphoribosyl)-5-amino-4-(N-succinocarboxamide)-imidazole, encoded by (Ec_12_002420_1) or (Ec_12_002415_1) or (Ec_11_002070_1).